Pathway: Glycolysis / Gluconeogenesis - Paenibacillus sp. lzh-N1
KEGG pathway plzh00010
Organism: Paenibacillus sp. lzh-N1 (Prokaryotes > Bacteria > Bacilli > Paenibacillus)
Projected from a reference pathway through KEGG orthologs, so not all of it need apply to this organism.
Only part of this genome's gene assignments is listed here.
Class: Metabolism > Carbohydrate metabolism

[Glycolysis (Embden-Meyerhof pathway), glucose => pyruvate (module M00001, complete in this genome)]
(1) alpha-D-Glucose => alpha-D-Glucose 6-phosphate. Reaction R01786 or R02189 or R09085.
(2) alpha-D-Glucose 6-phosphate <=> D-Fructose 6-phosphate. Reaction R13199.
(3) D-Fructose 6-phosphate => D-Fructose 1,6-bisphosphate. ATP + D-Fructose 6-phosphate <=> ADP + D-Fructose 1,6-bisphosphate (R00756, EC 2.7.1.11). Catalysed by 6-phosphofructokinase 1: pfkA (C0638_24220).
(4) D-Fructose 1,6-bisphosphate <=> Glycerone phosphate + D-Glyceraldehyde 3-phosphate (R01068, EC 4.1.2.13). Catalysed by fructose-bisphosphate aldolase, class II: fba (C0638_07035).
(5) Glycerone phosphate <=> D-Glyceraldehyde 3-phosphate. Reaction R01015.
(6) D-Glyceraldehyde 3-phosphate <=> 3-Phospho-D-glyceroyl phosphate. D-Glyceraldehyde 3-phosphate + Orthophosphate + NAD+ <=> 3-Phospho-D-glyceroyl phosphate + NADH + H+ (R01061, EC 1.2.1.12). Catalysed by glyceraldehyde 3-phosphate dehydrogenase (phosphorylating): gap (C0638_06775).
(7) 3-Phospho-D-glyceroyl phosphate <=> 3-Phospho-D-glycerate. ATP + 3-Phospho-D-glycerate <=> ADP + 3-Phospho-D-glyceroyl phosphate (R01512, EC 2.7.2.3). Catalysed by phosphoglycerate kinase: pgk (C0638_06770).
(8) 3-Phospho-D-glycerate <=> 2-Phospho-D-glycerate. 2-Phospho-D-glycerate <=> 3-Phospho-D-glycerate (R01518, EC 5.4.2.11). Catalysed by 2,3-bisphosphoglycerate-dependent phosphoglycerate mutase: C0638_09005.
(9) 2-Phospho-D-glycerate <=> Phosphoenolpyruvate. Reaction R00658.
(10) Phosphoenolpyruvate => Pyruvate. ATP + Pyruvate <=> ADP + Phosphoenolpyruvate (R00200, EC 2.7.1.40). Catalysed by pyruvate kinase: pyk (C0638_06235), pyk (C0638_24860).

[Further reactions]
  D-Fructose 1,6-bisphosphate => D-Fructose 6-phosphate. D-Fructose 1,6-bisphosphate + H2O <=> D-Fructose 6-phosphate + Orthophosphate (R00762, EC 3.1.3.11). Catalysed by fructose-1,6-bisphosphatase II: glpX (C0638_21710).
  Pyruvate + Thiamin diphosphate => 2-(alpha-Hydroxyethyl)thiamine diphosphate. Pyruvate + Thiamin diphosphate <=> 2-(alpha-Hydroxyethyl)thiamine diphosphate + CO2 (R00014, EC 1.2.4.1). Catalysed by pyruvate dehydrogenase E1 component subunit alpha: pdhA (C0638_19530).
  2-(alpha-Hydroxyethyl)thiamine diphosphate + Enzyme N6-(lipoyl)lysine <=> [Dihydrolipoyllysine-residue acetyltransferase] S-acetyldihydrolipoyllysine + Thiamin diphosphate (R03270, EC 1.2.4.1). Catalysed by pyruvate dehydrogenase E1 component subunit alpha: pdhA.
  Enzyme N6-(dihydrolipoyl)lysine <=> Enzyme N6-(lipoyl)lysine. Enzyme N6-(dihydrolipoyl)lysine + NAD+ <=> Enzyme N6-(lipoyl)lysine + NADH + H+ (R07618, EC 1.8.1.4). Catalysed by dihydrolipoyl dehydrogenase: lpdA (C0638_18075), lpdA (C0638_19545).
  alpha-D-Glucose <=> beta-D-Glucose (R01602, EC 5.1.3.3). Catalysed by aldose 1-epimerase: C0638_20010.
  Acetaldehyde <=> Acetate. Acetaldehyde + NAD+ + H2O <=> Acetate + NADH + H+ (R00710, EC 1.2.1.3). Catalysed by aldehyde dehydrogenase (NAD+): C0638_07355.
  D-Glucose => alpha-D-Glucose 6-phosphate. Protein N(pi)-phospho-L-histidine + D-Glucose <=> Protein histidine + alpha-D-Glucose 6-phosphate (R02738, EC 2.7.1.199). Catalysed by sugar PTS system EIIA component: C0638_07185; glucose PTS system EIICBA or EIICB component: C0638_14590, C0638_17400.
  Salicin => Salicin 6-phosphate. Protein N(pi)-phospho-L-histidine + Salicin <=> Protein histidine + Salicin 6-phosphate (R04394, EC 2.7.1.-). Catalysed by sugar PTS system EIIA component: C0638_07185.
  Salicin 6-phosphate => beta-D-Glucose 6-phosphate. Salicin 6-phosphate + H2O <=> Salicyl alcohol + beta-D-Glucose 6-phosphate (R05134, EC 3.2.1.86). Catalysed by 6-phospho-beta-glucosidase: C0638_13850.
  Arbutin => Arbutin 6-phosphate. Protein N(pi)-phospho-L-histidine + Arbutin <=> Protein histidine + Arbutin 6-phosphate (R05132, EC 2.7.1.-). Catalysed by sugar PTS system EIIA component: C0638_07185.
  Arbutin 6-phosphate => beta-D-Glucose 6-phosphate. Arbutin 6-phosphate + H2O <=> Hydroquinone + beta-D-Glucose 6-phosphate (R05133, EC 3.2.1.86). Catalysed by 6-phospho-beta-glucosidase: C0638_13850.

[Modules complete in this genome]
  Glycolysis, core module involving three-carbon compounds (M00002)
  Glycolysis (Embden-Meyerhof pathway), glucose => pyruvate (M00001)
